Cardiolipin Biosynthesis CL(i-12:0/21:0/22:0/25:0) (SMP0339047)

Organism: Mus musculus
Category: Metabolite Pathway / Metabolic

Description
Cardiolipin (CL) is an important component of the inner mitochondrial membrane where it constitutes about 20% of the total lipid composition. It is essential for the optimal function of numerous enzymes that are involved in mitochondrial energy metabolism (Wikipedia). Cardiolipin biosynthesis occurs mainly in the mitochondria, but there also exists an alternative synthesis route for CDP-diacylglycerol that takes place in the endoplasmic reticulum. This second route may supplement this pathway. All membrane-localized enzymes are coloured dark green in the image. First, dihydroxyacetone phosphate (or glycerone phosphate) from glycolysis is used by the cytosolic enzyme glycerol-3-phosphate dehydrogenase [NAD(+)] to synthesize sn-glycerol 3-phosphate. Second, the mitochondrial outer membrane enzyme glycerol-3-phosphate acyltransferase esterifies an acyl-group to the sn-1 position of sn-glycerol 3-phosphate to form 1-acyl-sn-glycerol 3-phosphate (lysophosphatidic acid or LPA). Third, the enzyme 1-acyl-sn-glycerol-3-phosphate acyltransferase converts LPA into phosphatidic acid (PA or 1,2-diacyl-sn-glycerol 3-phosphate) by esterifying an acyl-group to the sn-2 position of the glycerol backbone. PA is then transferred to the inner mitochondrial membrane to continue cardiolipin synthesis. Fourth, magnesium-dependent phosphatidate cytidylyltransferase catalyzes the conversion of PA into CDP-diacylglycerol. Fifth, CDP-diacylglycerol--glycerol-3-phosphate 3-phosphatidyltransferase synthesizes phosphatidylglycerophosphate (PGP). Sixth, phosphatidylglycerophosphatase and protein-tyrosine phosphatase dephosphorylates PGP to form phosphatidylglycerol (PG). Last, cardiolipin synthase catalyzes the synthesis of cardiolipin by transferring a phosphatidyl group from a second CDP-diacylglycerol to PG. It requires a divalent metal cation cofactor.

References
PMID 3027100, PMID 3755721, PMID 3015943, PMID 1721057, PMID 16682971, PMID 16141072